One subsystem of B_hansenii (behzadk/ParaGEM), a genome-scale metabolic model of an organism or community that the file does not name: 10 reactions and 8 genes.
The model file names no subsystems; reactions are grouped by the subsystem or pathway that their identifiers have in BiGG, VMH, KEGG or MetaCyc, so a group may be only a fragment of its pathway.

reaction | equation | compartment | EC | gene rule | PMID
Folate reductase | Nicotinamide adenine dinucleotide phosphate - reduced + Folate -> 7,8-Dihydrofolate + Nicotinamide adenine dinucleotide phosphate | cytosol | 1.5.1.3 | EEX20600_1 | -
Formimidoyltransferase cyclodeaminase reversible | 2 H+ + 5forthf c -> 5,10-Methenyltetrahydrofolate + Ammonium | cytosol | 4.3.1.4 | - | -
Methenyltetrahydrofolate cyclohydrolase | H2O + 5,10-Methenyltetrahydrofolate <-> 10-Formyltetrahydrofolate + H+ | cytosol | 3.5.4.9 | EEX21459_1 or EEX21460_1 | -
Methylenetetrahydrofolate dehydrogenase (NADP) | 5,10-Methylenetetrahydrofolate + Nicotinamide adenine dinucleotide phosphate <-> 5,10-Methenyltetrahydrofolate + Nicotinamide adenine dinucleotide phosphate - reduced | cytosol | 1.5.1.5 | EEX21460_1 | -
Glycolaldehyde dehydrogenase | Glycolaldehyde + H2O + Nicotinamide adenine dinucleotide -> Glycolate + 2 H+ + Nicotinamide adenine dinucleotide - reduced | cytosol | 1.2.1.21 | EEX22136_1 | -
Formimidoyltransferase cyclodeaminase | L-Glutamate + 5forthf c <-> H+ + 5,6,7,8-Tetrahydrofolate + N-Formimidoyl-L-glutamate | cytosol | 4.3.1.4 | EEX22087_1 | -
Formate-tetrahydrofolate ligase | ATP + Formate + 5,6,7,8-Tetrahydrofolate -> 10-Formyltetrahydrofolate + ADP + Phosphate | cytosol | 6.3.4.3 | EEX22906_1 | -
2-amino-4-hydroxy-6-hydroxymethyldihydropteridine diphosphokinase | ATP + 2 Amino 4 hydroxy 6 hydroxymethyl 7 8 dihydropteridine -> AMP + H+ + 2 Amino 4 hydroxy 6 hydroxymethyl 7 8 dihydropteridine diphosphate C7H8N5O8P2 | cytosol | - | EEX22598_1 | -
Dihydropteroate synthase | 4-Aminobenzoate + 2 Amino 4 hydroxy 6 hydroxymethyl 7 8 dihydropteridine diphosphate C7H8N5O8P2 -> Dihydropteroate + Diphosphate | cytosol | 2.5.1.15 | - | -
5 10 methylenetetrahydrofolatereductase  NADPH | 2 H+ + 5,10-Methylenetetrahydrofolate + Nicotinamide adenine dinucleotide phosphate - reduced -> 5-Methyltetrahydrofolate + Nicotinamide adenine dinucleotide phosphate | cytosol | 1.5.1.20 | EEX21737_1 | -

Genes: EEX20600_1, EEX22906_1, EEX22136_1, EEX22087_1, EEX22598_1, EEX21459_1, EEX21460_1, EEX21737_1

Subsystem: Folate Metabolism